Degradation of aromatic compounds - Solibacillus silvestris StLB046
KEGG pathway siv01220
Organism: Solibacillus silvestris StLB046 (Prokaryotes > Bacteria > Bacilli > Solibacillus)
Derived from the reference map by orthology, which does not show that the pathway is active here.
Class: Pathway map

[Catechol meta-cleavage, catechol => acetyl-CoA / 4-methylcatechol => propanoyl-CoA (module M00569, complete in this genome)]
1) Catechol => 2-Hydroxymuconate semialdehyde. Catechol + Oxygen <=> 2-Hydroxymuconate semialdehyde (R00816, EC 1.13.11.2). Catalysed by catechol 2,3-dioxygenase: SSIL_3699; catechol 2,3-dioxygenase: SSIL_0671.
2) 2-Hydroxymuconate semialdehyde => 2-Hydroxymuconate. Reaction R02762. No gene is listed for this step.
3) 2-Hydroxymuconate <=> gamma-Oxalocrotonate (R03966, EC 5.3.2.6). Catalysed by 4-oxalocrotonate tautomerase: SSIL_3425.
4) gamma-Oxalocrotonate => 2-Hydroxy-2,4-pentadienoate. Reaction R02602. No gene is listed for this step.
- Alternative to steps 2-4: 2-Hydroxymuconate semialdehyde => 2-Hydroxy-2,4-pentadienoate. 2-Hydroxy-2,4-pentadienoate + Formate <=> 2-Hydroxymuconate semialdehyde + H2O (R02604, EC 3.7.1.9). Catalysed by 2-hydroxymuconate-semialdehyde hydrolase: SSIL_0071, SSIL_3698.
5) 2-Hydroxy-2,4-pentadienoate => 4-Hydroxy-2-oxopentanoate. 2-Hydroxy-2,4-pentadienoate + H2O <=> 4-Hydroxy-2-oxopentanoate (R02601, EC 4.2.1.80). Catalysed by 2-keto-4-pentenoate hydratase: SSIL_0063, SSIL_3692.
6) 4-Hydroxy-2-oxopentanoate => Pyruvate + Acetaldehyde. Acetaldehyde + Pyruvate <=> 4-Hydroxy-2-oxopentanoate (R00750, EC 4.1.3.39). Catalysed by 4-hydroxy 2-oxovalerate aldolase: nbaI (SSIL_0066), SSIL_3690.
7) Acetaldehyde => Acetyl-CoA. Acetaldehyde + CoA + NAD+ <=> Acetyl-CoA + NADH + H+ (R00228, EC 1.2.1.10). Catalysed by acetaldehyde dehydrogenase: SSIL_3691; acetaldehyde/propanal dehydrogenase: SSIL_0067.
8) New starting compound: 4-Methylcatechol => 2-Hydroxy-5-methyl-cis,cis-muconic semialdehyde. 4-Methylcatechol + Oxygen <=> 2-Hydroxy-5-methyl-cis,cis-muconic semialdehyde (R05295, EC 1.13.11.2). Catalysed by catechol 2,3-dioxygenase: SSIL_3699; catechol 2,3-dioxygenase: SSIL_0671.
9) 2-Hydroxy-5-methyl-cis,cis-muconic semialdehyde => 2-Hydroxy-5-methyl-cis,cis-muconate. Reaction R05353. No gene is listed for this step.
10) 2-Hydroxy-5-methyl-cis,cis-muconate <=> 2-Oxo-5-methyl-cis-muconate (R05389, EC 5.3.2.6). Catalysed by 4-oxalocrotonate tautomerase: SSIL_3425.
11) 2-Oxo-5-methyl-cis-muconate => 2-Hydroxy-cis-hex-2,4-dienoate. Reaction R05374. No gene is listed for this step.
- Alternative to steps 9-11: 2-Hydroxy-5-methyl-cis,cis-muconic semialdehyde => 2-Hydroxy-cis-hex-2,4-dienoate. 2-Hydroxy-5-methyl-cis,cis-muconic semialdehyde + H2O <=> Formate + 2-Hydroxy-cis-hex-2,4-dienoate (R05865, EC 3.7.1.9). Catalysed by 2-hydroxymuconate-semialdehyde hydrolase: SSIL_0071, SSIL_3698.
12) 2-Hydroxy-cis-hex-2,4-dienoate => 4-Hydroxy-2-oxohexanoic acid. Reaction R05864. No gene is listed for this step.
13) 4-Hydroxy-2-oxohexanoic acid => Pyruvate + Propanal. Reaction R05298. No gene is listed for this step.
14) Propanal => Propanoyl-CoA. Propanal + NAD+ + CoA <=> Propanoyl-CoA + NADH + H+ (R09097, EC 1.2.1.87). Catalysed by acetaldehyde/propanal dehydrogenase: SSIL_0067.

[Further reactions]
- 4-Methylbenzyl alcohol => p-Tolualdehyde. 4-Methylbenzyl alcohol + NAD+ <=> p-Tolualdehyde + NADH + H+ (R05282, EC 1.1.1.90). Catalysed by aryl-alcohol dehydrogenase: adh (SSIL_1343).
- 2-Methylbenzyl alcohol => 2-Methylbenzaldehyde. 2-Methylbenzyl alcohol + NAD+ <=> 2-Methylbenzaldehyde + NADH + H+ (R05348, EC 1.1.1.90). Catalysed by aryl-alcohol dehydrogenase: adh.
- 3-Methylbenzyl alcohol => 3-Methylbenzaldehyde. 3-Methylbenzyl alcohol + NAD+ <=> 3-Methylbenzaldehyde + NADH + H+ (R05347, EC 1.1.1.90). Catalysed by aryl-alcohol dehydrogenase: adh.
- Biphenyl-2,3-diol => 2-Hydroxy-6-oxo-6-phenylhexa-2,4-dienoate. Biphenyl-2,3-diol + Oxygen <=> 2-Hydroxy-6-oxo-6-phenylhexa-2,4-dienoate (R03462, EC 1.13.11.39). Catalysed by biphenyl-2,3-diol 1,2-dioxygenase: SSIL_3694.
- 2,3-Dihydroxy-4'-chlorobiphenyl => 2-Hydroxy-6-oxo-6-(4'-chlorophenyl)-hexa-2,4-dienoate. 2,3-Dihydroxy-4'-chlorobiphenyl + Oxygen <=> 2-Hydroxy-6-oxo-6-(4'-chlorophenyl)-hexa-2,4-dienoate (R05245, EC 1.13.11.39). Catalysed by biphenyl-2,3-diol 1,2-dioxygenase: SSIL_3694.
- Benzyl alcohol => Benzaldehyde. Benzyl alcohol + NAD+ <=> Benzaldehyde + NADH + H+ (R01763, EC 1.1.1.90). Catalysed by aryl-alcohol dehydrogenase: adh.
- 2-Hydroxycyclohexane-1-carbonyl-CoA => 2-Oxocyclohexane-1-carbonyl-CoA. 2-Hydroxycyclohexane-1-carbonyl-CoA + NAD+ <=> 2-Oxocyclohexane-1-carbonyl-CoA + NADH + H+ (R05582, EC 1.1.1.-). Catalysed by 2-hydroxycyclohexanecarboxyl-CoA dehydrogenase: SSIL_2757.
- 2,3-Dihydroxytoluene => 2-Hydroxy-6-keto-2,4-heptadienoate. 2,3-Dihydroxytoluene + Oxygen <=> 2-Hydroxy-6-keto-2,4-heptadienoate (R04089, EC 1.13.11.2). Catalysed by catechol 2,3-dioxygenase: SSIL_3699; catechol 2,3-dioxygenase: SSIL_0671.
- epsilon-Caprolactone => 6-Hydroxyhexanoic acid. epsilon-Caprolactone + H2O <=> 6-Hydroxyhexanoic acid (R03751, EC 3.1.1.17). Catalysed by gluconolactonase: SSIL_3486.
- 4-Hydroxyphenylacetate => 3,4-Dihydroxyphenylacetate. 4-Hydroxyphenylacetate + Oxygen + NADH + H+ <=> 3,4-Dihydroxyphenylacetate + NAD+ + H2O (R02698, EC 1.14.14.9). Catalysed by 4-hydroxyphenylacetate 3-monooxygenase: yoaI (SSIL_0564).
- 3-Vinylcatechol => 2-Hydroxy-6-oxoocta-2,4,7-trienoate. 3-Vinylcatechol + Oxygen <=> 2-Hydroxy-6-oxoocta-2,4,7-trienoate (R05404, EC 1.13.11.2). Catalysed by catechol 2,3-dioxygenase: SSIL_3699; catechol 2,3-dioxygenase: SSIL_0671.
- 2-Hydroxy-6-oxoocta-2,4,7-trienoate => Acrylic acid + 2-Hydroxy-2,4-pentadienoate. 2-Hydroxy-6-oxoocta-2,4,7-trienoate + H2O <=> 2-Hydroxy-2,4-pentadienoate + Acrylic acid (R05362, EC 3.7.1.9). Catalysed by 2-hydroxymuconate-semialdehyde hydrolase: SSIL_0071, SSIL_3698.
- 1,1-Dichloro-2-(dihydroxy-4'-chlorophenyl)-2-(4'-chlorophenyl)ethylene => 6-Oxo-2-hydroxy-7-(4'-chlorophenyl)-3,8,8-trichloroocta-2E,4E,7E-trienoate. 1,1-Dichloro-2-(dihydroxy-4'-chlorophenyl)-2-(4'-chlorophenyl)ethylene + Oxygen <=> 6-Oxo-2-hydroxy-7-(4'-chlorophenyl)-3,8,8-trichloroocta-2E,4E,7E-trienoate (R05256, EC 1.13.11.-). Catalysed by biphenyl-2,3-diol 1,2-dioxygenase: SSIL_3694.
- 1-Hydroxymethylnaphthalene => 1-Naphthaldehyde. 1-Hydroxymethylnaphthalene + NAD+ <=> 1-Naphthaldehyde + NADH + H+ (R06917, EC 1.1.1.1). Catalysed by S-(hydroxymethyl)glutathione dehydrogenase / alcohol dehydrogenase: SSIL_0160, SSIL_2269, SSIL_2808; alcohol dehydrogenase, propanol-preferring: SSIL_0546.
- (2-Naphthyl)methanol => 2-Naphthaldehyde. (2-Naphthyl)methanol + NAD+ <=> 2-Naphthaldehyde + NADH + H+ (R06927, EC 1.1.1.1). Catalysed by S-(hydroxymethyl)glutathione dehydrogenase / alcohol dehydrogenase: SSIL_0160, SSIL_2269, SSIL_2808; alcohol dehydrogenase, propanol-preferring: SSIL_0546.

[Modules complete in this genome]
- Catechol meta-cleavage, catechol => acetyl-CoA / 4-methylcatechol => propanoyl-CoA (M00569)
